Glycine, serine and threonine metabolism in Microcystis aeruginosa TAIHU98
Subsystem of Microcystis_aeruginosa_TAIHU98_net_KBase_model (jackmeersman/ComputationalBiologyResearch), a genome-scale metabolic model of Microcystis aeruginosa TAIHU98. It holds 19 reactions and 28 genes.
The model file names no subsystems; reactions are grouped by the subsystem or pathway that their identifiers have in BiGG, VMH, KEGG or MetaCyc, so a group may be only a fragment of its pathway.

1. ATP:L-aspartate 4-phosphotransferase, EC 2.7.2.4
   ATP + L-Aspartate <-> ADP + 4-Phospho-L-aspartate  (cytosol_0)
   Genes: ((kb|g.24499.CDS.2854 or kb|g.24499.CDS.2175)) or ((kb|g.24499.CDS.1112 or kb|g.24499.CDS.2699))

2. L-Aspartate-4-semialdehyde:NADP+ oxidoreductase (phosphorylating), EC 1.2.1.11
   NADPH + H+ + 4-Phospho-L-aspartate -> NADP + Phosphate + L-Aspartate4-semialdehyde  (cytosol_0)
   Genes: ((kb|g.24499.CDS.2684)) or ((kb|g.24499.CDS.2684))

3. L-Homoserine:NAD+ oxidoreductase, EC 1.1.1.3
   NAD + L-Homoserine <-> NADH + H+ + L-Aspartate4-semialdehyde  (cytosol_0)
   Genes: ((kb|g.24499.CDS.1302 or kb|g.24499.CDS.3902)) or ((kb|g.24499.CDS.3902 or kb|g.24499.CDS.1302))

4. L-Homoserine:NADP+ oxidoreductase, EC 1.1.1.3
   NADP + L-Homoserine <-> NADPH + H+ + L-Aspartate4-semialdehyde  (cytosol_0)
   Genes: ((kb|g.24499.CDS.3902 or kb|g.24499.CDS.1302)) or ((kb|g.24499.CDS.1302 or kb|g.24499.CDS.3902))

5. glycine oxygen oxidoreductase deaminating, EC 1.4.3.19, 1.4.3.2, 1.4.3.3
   H2O + O2 + Glycine -> NH3 + H2O2 + Glyoxalate  (cytosol_0)
   Genes: kb|g.24499.CDS.2670

6. ATP:L-homoserine O-phosphotransferase, EC 2.7.1.39
   ATP + L-Homoserine <-> ADP + H+ + O-Phospho-L-homoserine  (cytosol_0)
   Genes: kb|g.24499.CDS.1954 or kb|g.24499.CDS.290

7. O phospho L homoserine phosphate lyase adding waterL threonine forming, EC 4.2.3.1, 4.2.99.2
   H2O + O-Phospho-L-homoserine -> Phosphate + L-Threonine  (cytosol_0)
   Genes: kb|g.24499.CDS.2626 or kb|g.24499.CDS.1765

8. L threonine ammonia lyase 2 oxobutanoate forming, EC 4.3.1.19
   L-Threonine -> NH3 + 2-Oxobutyrate  (cytosol_0)
   Genes: kb|g.24499.CDS.2035

9. L-Arginine:glycine amidinotransferase, EC 2.1.4.1
   Glycine + L-Arginine <-> Ornithine + Glycocyamine  (cytosol_0)
   Genes: kb|g.24499.CDS.4958

10. rxn12191, EC 1.1.1.-, 1.1.1.1
   NADP + Choline <-> NADPH + H+ + Betaine aldehyde  (cytosol_0)
   Genes: kb|g.24499.CDS.4230 or kb|g.24499.CDS.4231

11. choline dehydrogenase, EC 1.1.1.1
   NAD + Choline <-> NADH + H+ + Betaine aldehyde  (cytosol_0)
   Genes: kb|g.24499.CDS.4231 or kb|g.24499.CDS.4230

12. 3-Phosphoserine:2-oxoglutarate aminotransferase, EC 2.6.1.52
   2-Oxoglutarate + phosphoserine <-> L-Glutamate + 3-Phosphonooxypyruvate  (cytosol_0)
   Genes: kb|g.24499.CDS.2141

13. 3-Phospho-D-glycerate:NAD+ 2-oxidoreductase, EC 1.1.1.95
   NAD + 3-Phosphoglycerate <-> NADH + H+ + 3-Phosphonooxypyruvate  (cytosol_0)
   Genes: kb|g.24499.CDS.498

14. ATP:(R)-glycerate 3-phosphotransferase, EC 2.7.1.31
   Glycerate + ATP -> 3-Phosphoglycerate + H+ + ADP  (cytosol_0)
   Genes: unknown gene

15. dihydrolipoylprotein:NAD+ oxidoreductase, EC 1.8.1.4
   NAD + Dihydrolipolprotein <-> NADH + H+ + Lipoylprotein  (cytosol_0)
   Genes: ((kb|g.24499.CDS.537)) or ((kb|g.24499.CDS.3207) and (kb|g.24499.CDS.1148)) or ((kb|g.24499.CDS.3207))

16. glycine lipoylprotein oxidoreductase decarboxylating and acceptor aminomethylating, EC 1.4.4.2
   Glycine + H+ + Lipoylprotein -> CO2 + S-Aminomethyldihydrolipoylprotein  (cytosol_0)
   Genes: kb|g.24499.CDS.1148

17. S aminomethyldihydrolipoylprotein 6S tetrahydrofolate aminomethyltransferase ammonia forming, EC 2.1.2.10
   Tetrahydrofolate + S-Aminomethyldihydrolipoylprotein -> NH3 + 5-10-Methylenetetrahydrofolate + Dihydrolipolprotein  (cytosol_0)
   Genes: ((kb|g.24499.CDS.365) and (kb|g.24499.CDS.3207)) or ((kb|g.24499.CDS.4107))

18. 5,10-Methylenetetrahydrofolate:glycine hydroxymethyltransferase, EC 2.1.2.1
   H2O + Glycine + 5-10-Methylenetetrahydrofolate <-> L-Serine + Tetrahydrofolate  (cytosol_0)
   Genes: kb|g.24499.CDS.1579

19. L serine hydro lyase adding 1 C indol 3 ylglycerol 3 phosphate L tryptophan and glyceraldehyde 3 phosphate forming, EC 4.2.1.20
   L-Serine + Indoleglycerol phosphate -> H2O + L-Tryptophan + Glyceraldehyde3-phosphate  (cytosol_0)
   Genes: ((kb|g.24499.CDS.1978) and (kb|g.24499.CDS.1910)) or ((kb|g.24499.CDS.2688 or kb|g.24499.CDS.1917))